One subsystem of EMBL GEMs Collinsella tanakaei YIT 12063, a genome-scale metabolic model of Collinsella tanakaei YIT 12063: 5 reactions and 4 genes.
The model file names no subsystems; reactions are grouped by the subsystem or pathway that their identifiers have in BiGG, VMH, KEGG or MetaCyc, so a group may be only a fragment of its pathway.

reaction | equation | compartment | EC | gene rule | PMID
Glutamine synthetase | ATP + L-Glutamate + Ammonium → ADP + L-Glutamine + H+ + Phosphate | cytosol | 6.3.1.2 | HMPREF9452_RS06330 | -
Glutamate synthase (NADPH) | 2-Oxoglutarate + L-Glutamine + H+ + NADPH → 2 L-Glutamate + NADP+ | cytosol | 1.4.1.13 | HMPREF9452_RS06320 and gltB | -
Glutamate Decarboxylase | L-Glutamate + H+ → 4-Aminobutanoate + CO2 | cytosol | 4.1.1.15 | - | -
Glutamate dehydrogenase  NAD | L-Glutamate + H2O + NAD+ → 2-Oxoglutarate + H+ + NADH + Ammonium | cytosol | 1.4.1.4 | gdhA | -
Glutamate dehydrogenase (NADP) | L-Glutamate + H2O + NADP+ ⇌ 2-Oxoglutarate + H+ + NADPH + Ammonium | cytosol | 1.4.1.4 | gdhA | -

Subsystem: Glutamate metabolism